Cell wall biosynthesis in Escherichia coli O104 H4 str 11 4632 C2
Subsystem of AGORA2 Escherichia coli O104 H4 str 11 4632 C2, a genome-scale metabolic model of Escherichia coli O104 H4 str 11 4632 C2, version 2.01. It holds 39 reactions and 36 genes.

1. R07384
   CMP + 2 H+ + Plasmenylethanolamine <-> 1-Alkenyl-2-acylglycerol + CDP-ethanolamine(1-)  (cytosol)
   Genes: WP_000964131.1 or EULG_RS16810

2. Ethanolamine ammonia-lyase, EC 4.3.1.7
   Ethanolamine -> Acetaldehyde + Ammonium  (cytosol)
   Genes: EULG_RS03360 or (WP_000372364.1 or EULG_RS03365) or (WP_000423729.1 or EULG_RS10790)

3. Ethanolamine phosphorylase, EC 4.99.1.-
   Ethanolamine + phosphate -> (2-Aminoethyl)phosphonate + Hydrogen peroxide  (cytosol)
   Genes: EULG_RS22970

4. glucosamine-1-phosphate N-acetyltransferase, EC 2.3.1.157
   Acetyl-CoA + D-Glucosamine 1-phosphate -> N-Acetyl-D-glucosamine 1-phosphate + CoA + H+  (cytosol)
   Genes: 1068618.3.942_5_4.peg

5. glutamine synthetase (uaaAgld), EC 6.3.1.2
   ATP + Ammonium + Undecaprenyl-diphospho-N-acetylmuramoyl-(N-acetylglucosamine)-L-alanyl-D-glutamyl-L-lysyl-D-alanyl-D-alanine -> ADP + H+ + phosphate + Undecaprenyl-diphospho-N-acetylmuramoyl-(N-acetylglucosamine)-L-alanyl-D-glutaminyl-L-lysyl-D-alanyl-D-alanine  (cytosol)
   Genes: EULG_RS20040

6. 3-hydroxybutyryl-CoA dehydrogenase, EC 1.1.1.157
   3-hydroxyadipyl-CoA + NAD+ -> 2 H+ + NADH + 3-Oxoadipyl-CoA  (cytosol)

7. Hexadecanoyl(palmitoyl)-glycerol-3-phosphate O-acyltransferase
   Glycerol 3-phosphate + fa6coa,Iso-C16:0 CoA Isohexadecanoyl-CoA <-> 1-hexadecanoyl-sn-glycerol 3-phosphate + CoA  (cytosol)
   Genes: (WP_001272796.1 or EULG_RS19165) or (EULG_RS24410 and EULG_RS10995)

8. phosphoglucosamine mutase, EC 5.4.2.10
   D-Glucosamine 1-phosphate <-> D-Glucosamine 6-phosphate  (cytosol)
   Genes: 1068618.3.289_3.peg

9. Stearoyl-glycerol-3-phosphate O-acyltransferase
   Glycerol 3-phosphate + Stearoyl-CoA (n-C18:0CoA) -> 1-octadecanoyl-sn-glycerol 3-phosphate + CoA  (cytosol)
   Genes: (EULG_RS19165 or WP_001272796.1) or (EULG_RS10995 and EULG_RS24410)

10. Tetradecanoyl-CoA(myristoyl)-glycerol-3-phosphate O-acyltransferase
   Glycerol 3-phosphate + Tetradecanoyl-CoA (n-C14:0CoA) <-> 1-tetradecanoyl-sn-glycerol 3-phosphate + CoA  (cytosol)
   Genes: (WP_001272796.1 or EULG_RS19165) or (EULG_RS10995 and EULG_RS24410)

11. dTDP-4-amino-4,6-dideoxy-D-glucose transaminase, EC 2.6.1.59
   dTDP-4-dehydro-6-deoxy-alpha-D-glucose(2-) + L-glutamate -> 2-Oxoglutarate + dTDP-4-amino-4,6-dideoxy-D-galactose  (cytosol)
   Genes: EULG_RS20445

12. dTDP-4-amino-4,6-dideoxy-D-glucose acetyltransferase, EC 2.3.1.210
   Acetyl-CoA + dTDP-4-amino-4,6-dideoxy-D-galactose -> CoA + dTDP-4-acetamido-4,6-dideoxy-D-galactose + H+  (cytosol)
   Genes: EULG_RS20450

13. DTDP-4-Dehydrorhamnose 3, 5-Epimerase, EC 5.1.3.13
   dTDP-4-dehydro-6-deoxy-alpha-D-glucose(2-) -> dTDP-4-dehydro-6-deoxy-L-mannose(2-)  (cytosol)

14. myristoyl-lipoteichoic acid synthesis (n=24), linked, N-acetylglucosamine substituted, EC 2.7.8.-
   Myristoyllipoteichoic acid (n=24), linked, unsubstituted + 24 UDP-N-acetyl-alpha-D-glucosamine(2-) <-> 24 H+ + Myristoyllipoteichoic acid (n=24), linked, N-acetyl-D-glucosamine + 24 UDP  (cytosol)
   Genes: EULG_RS20480

15. palmitoyl-lipoteichoic acid synthesis (n=24), linked, N-acetylglucosamine substituted, EC 2.7.8.-
   Palmitoyllipoteichoic acid (n=24), linked, unsubstituted + 24 UDP-N-acetyl-alpha-D-glucosamine(2-) <-> 24 H+ + Palmitoyllipoteichoic acid (n=24), linked, N-acetyl-D-glucosamine + 24 UDP  (cytosol)
   Genes: EULG_RS20480

16. stearoyl-lipoteichoic acid synthesis (n=24), linked, N-acetylglucosamine substituted, EC 2.7.8.-
   Stearoyllipoteichoic acid (n=24), linked, unsubstituted + 24 UDP-N-acetyl-alpha-D-glucosamine(2-) <-> 24 H+ + Stearoyllipoteichoic acid (n=24), linked, N-acetyl-D-glucosamine + 24 UDP  (cytosol)
   Genes: EULG_RS20480

17. anteisopentadecanoyl-lipoteichoic acid synthesis (n=24), linked, N-acetylglucosamine substituted, EC 2.7.8.-
   Anteisopentadecanoyllipoteichoic acid (n=24), linked, unsubstituted + 24 UDP-N-acetyl-alpha-D-glucosamine(2-) <-> Anteisopentadecanoyllipoteichoic acid (n=24), linked, N-acetyl-D-glucosamine + 24 H+ + 24 UDP  (cytosol)
   Genes: EULG_RS20480

18. anteisoheptadecanoyl-lipoteichoic acid synthesis (n=24), linked, N-acetylglucosamine substituted, EC 2.7.8.-
   Anteisoheptadecanoyllipoteichoic acid (n=24), linked, unsubstituted + 24 UDP-N-acetyl-alpha-D-glucosamine(2-) <-> Anteisoheptadecanoyllipoteichoic acid (n=24), linked, N-acetyl-D-glucosamine + 24 H+ + 24 UDP  (cytosol)
   Genes: EULG_RS20480

19. isotetradecanoyl-lipoteichoic acid synthesis (n=24), linked, N-acetylglucosamine substituted, EC 2.7.8.-
   Isotetradecanoyllipoteichoic acid (n=24), linked, unsubstituted + 24 UDP-N-acetyl-alpha-D-glucosamine(2-) <-> 24 H+ + Isotetradecanoyllipoteichoic acid (n=24), linked, N-acetyl-D-glucosamine + 24 UDP  (cytosol)
   Genes: EULG_RS20480

20. isopentadecanoyl-lipoteichoic acid synthesis (n=24), linked, N-acetylglucosamine substituted, EC 2.7.8.-
   Isopentadecanoyllipoteichoic acid (n=24), linked, unsubstituted + 24 UDP-N-acetyl-alpha-D-glucosamine(2-) <-> 24 H+ + Isopentadecanoyllipoteichoic acid (n=24), linked, N-acetyl-D-glucosamine + 24 UDP  (cytosol)
   Genes: EULG_RS20480

21. isohexadecanoyl-lipoteichoic acid synthesis (n=24), linked, N-acetylglucosamine substituted, EC 2.7.8.-
   Isohexadecanoyllipoteichoic acid (n=24), linked, unsubstituted + 24 UDP-N-acetyl-alpha-D-glucosamine(2-) <-> 24 H+ + Isohexadecanoyllipoteichoic acid (n=24), linked, N-acetyl-D-glucosamine + 24 UDP  (cytosol)
   Genes: EULG_RS20480

22. isoheptadecanoyl-lipoteichoic acid synthesis (n=24), linked, N-acetylglucosamine substituted, EC 2.7.8.-
   Isoheptadecanoyllipoteichoic acid (n=24), linked, unsubstituted + 24 UDP-N-acetyl-alpha-D-glucosamine(2-) <-> 24 H+ + Isoheptadecanoyllipoteichoic acid (n=24), linked, N-acetyl-D-glucosamine + 24 UDP  (cytosol)
   Genes: EULG_RS20480

23. UDP-N-acetylenolpyruvoylglucosamine reductase, EC 1.1.1.158
   H+ + NADPH + UDP-N-acetyl-3-O-(1-carboxyvinyl)-D-glucosamine -> NADP+ + UDP-N-acetylmuramate  (cytosol)
   Genes: EULG_RS19515 or WP_001016695.1

24. UDP-N-acetylmuramoyl-L-alanine synthetase, EC 6.3.2.8
   L-alanine + ATP + UDP-N-acetylmuramate -> ADP + H+ + phosphate + UDP-N-acetylmuramoyl-L-alanine  (cytosol)
   Genes: EULG_RS16790 or (WP_000919231.1 or WP_000044868.1)

25. UDP-N-acetylmuramoyl-L-alanyl-D-glutamate synthetase, EC 6.3.2.9
   ATP + D-Glutamate + UDP-N-acetylmuramoyl-L-alanine -> ADP + H+ + phosphate + UDP-N-acetylmuramoyl-L-alanyl-D-glutamate  (cytosol)
   Genes: EULG_RS16805

26. UDP-N-acetylmuramoyl-L-alanyl-D-glutamate:L-lysine ligase
   ATP + L-lysine + UDP-N-acetylmuramoyl-L-alanyl-D-glutamate <-> ADP + H+ + phosphate + UDP-N-acetylmuramoyl-L-alanyl-alpha-D-glutamyl-L-lysine  (cytosol)
   Genes: WP_000192748.1 or EULG_RS01115

27. UDP-N-acetylmuramoyl-L-alanyl-D-glutamyl-meso-2,6-diaminopimelate synthetase, EC 6.3.2.13
   meso-2,6-Diaminoheptanedioate + ATP + UDP-N-acetylmuramoyl-L-alanyl-D-glutamate -> ADP + H+ + phosphate + UDP-N-acetylmuramoyl-L-alanyl-D-gamma-glutamyl-meso-2,6-diaminopimelate  (cytosol)
   Genes: EULG_RS16820

28. UDP-N-acetylmuramoyl-L-alanyl-D-glutamyl-meso-2,6-diaminopimeloyl-D-alanyl-D-alanine synthetase, EC 6.3.2.15
   D-Alanyl-D-alanine + ATP + UDP-N-acetylmuramoyl-L-alanyl-D-gamma-glutamyl-meso-2,6-diaminopimelate -> ADP + H+ + phosphate + UDP-N-acetylmuramoyl-L-alanyl-D-glutamyl-meso-2,6-diaminopimeloyl-D-alanyl-D-alanine  (cytosol)

29. phospho-N-acetylmuramoyl-pentapeptide-transferase (meso-2,6-diaminopimelate), EC 2.7.8.13
   Undecaprenyl phosphate + UDP-N-acetylmuramoyl-L-alanyl-D-glutamyl-meso-2,6-diaminopimeloyl-D-alanyl-D-alanine -> Undecaprenyl-diphospho-N-acetylmuramoyl-L-alanyl-D-glutamyl-meso-2,6-diaminopimeloyl-D-alanyl-D-alanine + UMP  (cytosol)
   Genes: EULG_RS16810 or WP_000964131.1

30. UDP-N-acetylglucosamine-N-acetylmuramyl-(pentapeptide)pyrophosphoryl-undecaprenol N-acetylglucosamine transferase, EC 2.4.1.227
   UDP-N-acetyl-alpha-D-glucosamine(2-) + Undecaprenyl-diphospho-N-acetylmuramoyl-L-alanyl-D-glutamyl-meso-2,6-diaminopimeloyl-D-alanyl-D-alanine -> H+ + Undecaprenyl-diphospho-N-acetylmuramoyl-(N-acetylglucosamine)-L-ala-D-glu-meso-2,6-diaminopimeloyl-D-ala-D-ala + UDP  (cytosol)
   Genes: WP_000016559.1 or EULG_RS16795

31. glutamine synthetase (uaagmda), EC 6.3.1.2
   ATP + Ammonium + Undecaprenyl-diphospho-N-acetylmuramoyl-(N-acetylglucosamine)-L-ala-D-glu-meso-2,6-diaminopimeloyl-D-ala-D-ala -> ADP + H+ + phosphate + Undecaprenyl-diphospho-N-acetylmuramoyl-(N-acetylglucosamine)-L-alanyl-D-glutaminyl-meso-2,6-diaminopimeloyl-D-alanyl-D-alanine  (cytosol)
   Genes: EULG_RS20040

32. Peptidoglycan subunit synthesis
   Peptidoglycan polymer (n-1 subunits) + H+ + Undecaprenyl-diphospho-N-acetylmuramoyl-(N-acetylglucosamine)-L-ala-D-glu-meso-2,6-diaminopimeloyl-D-ala-D-ala -> Peptidoglycan polymer (n subunits) + CO2 + Undecaprenyl diphosphate  (cytosol)
   Genes: EULG_RS22835 or EULG_RS16510

33. undecaprenyl-diphosphatase, EC 3.6.1.27
   H2O + Undecaprenyl diphosphate -> H+ + phosphate + Undecaprenyl phosphate  (cytosol)
   Genes: WP_001305111.1 or EULG_RS24420 or WP_000892317.1

34. UDP-N-acetylglucosamine:undecaprenylphosphate N-acetylglucosamine -1-phosphate transferase, EC 2.7.8.33
   UDP-N-acetyl-alpha-D-glucosamine(2-) + Undecaprenyl phosphate -> UMP + Undecaprenyl diphospho N-acetyl-glucosamine  (cytosol)
   Genes: EULG_RS20480

35. phospho-N-acetylmuramoyl-pentapeptide-transferase (gamma-glutamate), EC 2.7.8.13
   UDP-N-acetylmuramoyl-L-alanyl-gamma-D-glutamyl-L-lysyl-D-alanyl-D-alanine + Undecaprenyl phosphate -> Undecaprenyl-diphospho-N-acetylmuramoyl-L-alanyl-gamma-D-glutamyl-L-lysyl-D-alanyl-D-alanine + UMP  (cytosol)
   Genes: WP_000964131.1 or EULG_RS16810

36. UDP-N-acetylglucosamine-N-acetylmuramyl-(pentapeptide)pyrophosphoryl-undecaprenol N-acetylglucosamine transferase, EC 2.4.1.227
   Undecaprenyl-diphospho-N-acetylmuramoyl-L-alanyl-gamma-D-glutamyl-L-lysyl-D-alanyl-D-alanine + UDP-N-acetyl-alpha-D-glucosamine(2-) -> H+ + Undecaprenyl-diphospho-N-acetylmuramoyl-(N-acetylglucosamine)-L-alanyl-gamma-D-glutamyl-L-lysyl-D-alanyl-D-alanine + UDP  (cytosol)
   Genes: EULG_RS16795 or WP_000016559.1

37. glutamine synthetase (uaaGgla), EC 6.3.1.2
   ATP + Ammonium + Undecaprenyl-diphospho-N-acetylmuramoyl-(N-acetylglucosamine)-L-alanyl-gamma-D-glutamyl-L-lysyl-D-alanyl-D-alanine -> ADP + H+ + phosphate + Undecaprenyl-diphospho-N-acetylmuramoyl-(N-acetylglucosamine)-L-alanyl-D-isoglutaminyl-L-lysyl-D-alanyl-D-alanine  (cytosol)
   Genes: EULG_RS20040

38. Undecaprenyl diphosphate synthase, EC 2.5.1.31
   Farnesyl diphosphate + 8 Isopentenyl diphosphate -> 8 Diphosphate + Undecaprenyl diphosphate  (cytosol)
   Genes: EULG_RS16395

39. URFGTT, EC 2.1.1.-
   2-Octaprenyl-6-methoxy-1,4-benzoquinone + S-Adenosyl-L-methionine -> 2-Octaprenyl-3-methyl-6-methoxy-1,4-benzoquinone + S-Adenosyl-L-homocysteine + H+  (cytosol)
   Genes: 1068618.3.1038_13.peg

Genes: EULG_RS20480, WP_000192748.1, EULG_RS01115, WP_000964131.1, EULG_RS16810, EULG_RS03360, WP_000372364.1, EULG_RS03365, WP_000423729.1, EULG_RS10790, EULG_RS22970, 1068618.3.942_5_4.peg, EULG_RS20040, WP_001272796.1, EULG_RS19165, EULG_RS24410, EULG_RS10995, EULG_RS22835, EULG_RS16510, 1068618.3.289_3.peg, EULG_RS20450, EULG_RS20445, EULG_RS16820, EULG_RS16795, WP_000016559.1, EULG_RS16805, EULG_RS16790, WP_000919231.1, WP_000044868.1, EULG_RS19515, WP_001016695.1, WP_001305111.1, EULG_RS24420, WP_000892317.1, EULG_RS16395, 1068618.3.1038_13.peg